output (mishakula-group/BioEMMA_article): D-mannose degradation I
Organism: an organism or community that the file does not name
32 reactions and 4 genes.

reaction | equation | compartment | EC | gene rule | PMID
protein-Npi-phospho-L-histidine:sugar phosphotransferase | Sucrose + Protein N-pros-phosphohistidine → 6-Phosphosucrose + Protein histidine | cytosol | 2.7.1.191 | BJKHBEAE_00172 and BJKHBEAE_02053 | -
Protein-N(pai)-phosphohistidine:sugar N(pai)-phosphotransferase | D-Mannose + Protein N-pros-phosphohistidine → D-mannose-6-phosphate + Protein histidine | cytosol | 2.7.1.191 | BJKHBEAE_00172 and BJKHBEAE_02053 | -
D-mannose-6-phosphate aldose-ketose-isomerase | D-mannose-6-phosphate ⇌ D-fructose-6-phosphate | cytosol | 5.3.1.8 | BJKHBEAE_00380 or BJKHBEAE_03281 | -
D-mannose-6-phosphate aldose-ketose-isomerase | D-mannose-6-phosphate ⇌ 6-O-phosphonato-beta-D-fructofuranose | cytosol | 5.3.1.8 | BJKHBEAE_00380 or BJKHBEAE_03281 | -
Protein-N(pai)-phosphohistidine:sugar N(pai)-phosphotransferase | GLUM + Protein N-pros-phosphohistidine → D-Glucosamine phosphate + Protein histidine | cytosol | 2.7.1.191 | BJKHBEAE_00172 and BJKHBEAE_02053 | -
Protein-N(pai)-phosphohistidine:sugar N(pai)-phosphotransferase | Protein N-pros-phosphohistidine + D-Mannitol → D-mannitol-1-phosphate + Protein histidine | cytosol | 2.7.1.191 | BJKHBEAE_00172 and BJKHBEAE_02053 | -
Protein-N(pai)-phosphohistidine:sugar N(pai)-phosphotransferase | D-Glucose + Protein N-pros-phosphohistidine → D-glucose-6-phosphate + Protein histidine | cytosol | 2.7.1.191 | BJKHBEAE_00172 and BJKHBEAE_02053 | -
Protein-N(pai)-phosphohistidine:sugar N(pai)-phosphotransferase | D-Fructose + Protein N-pros-phosphohistidine → D-fructose-1-phosphate + Protein histidine | cytosol | 2.7.1.191 | BJKHBEAE_00172 and BJKHBEAE_02053 | -
Protein-N(pai)-phosphohistidine:sugar N(pai)-phosphotransferase | L-Sorbose + Protein N-pros-phosphohistidine → L-Sorbose 1P + Protein histidine | cytosol | 2.7.1.191 | BJKHBEAE_00172 and BJKHBEAE_02053 | -
Protein-N(pai)-phosphohistidine:sugar N(pai)-phosphotransferase | Maltose + Protein N-pros-phosphohistidine → maltose-6-phosphate + Protein histidine | cytosol | 2.7.1.191 | BJKHBEAE_00172 and BJKHBEAE_02053 | -
Protein-N(pai)-phosphohistidine:sugar N(pai)-phosphotransferase | LACT + Protein N-pros-phosphohistidine → Lactose-6-phosphate + Protein histidine | cytosol | 2.7.1.191 | BJKHBEAE_00172 and BJKHBEAE_02053 | -
Protein-N(pai)-phosphohistidine:sugar N(pai)-phosphotransferase | Protein N-pros-phosphohistidine + Salicin → Salicin-6P + Protein histidine | cytosol | 2.7.1.191 | BJKHBEAE_00172 and BJKHBEAE_02053 | -
Protein-N(pai)-phosphohistidine:sugar N(pai)-phosphotransferase | Protein N-pros-phosphohistidine + Ursin → Protein histidine + Arbutin-6P | cytosol | 2.7.1.191 | BJKHBEAE_00172 and BJKHBEAE_02053 | -
Protein-N(pai)-phosphohistidine:sugar N(pai)-phosphotransferase | N-Acetyl-D-glucosamine + Protein N-pros-phosphohistidine → N-Acetyl-D-glucosamine 6-phosphate + Protein histidine | cytosol | 2.7.1.191 | BJKHBEAE_00172 and BJKHBEAE_02053 | -
Protein-N(pai)-phosphohistidine:sugar N(pai)-phosphotransferase | Protein N-pros-phosphohistidine + Dulcose → Galactitol 1-phosphate + Protein histidine | cytosol | 2.7.1.191 | BJKHBEAE_00172 and BJKHBEAE_02053 | -
Protein-N(pai)-phosphohistidine:sugar N(pai)-phosphotransferase | Sorbitol + Protein N-pros-phosphohistidine → Sorbitol 6-phosphate + Protein histidine | cytosol | 2.7.1.191 | BJKHBEAE_00172 and BJKHBEAE_02053 | -
rxn07486 | L-Ascorbate + Protein N-pros-phosphohistidine → Protein histidine + L-Ascorbate 6-phosphate | cytosol | 2.7.1.191 | BJKHBEAE_00172 and BJKHBEAE_02053 | -
Protein-N(pai)-phosphohistidine:N-Acetyl-D-galactosamine N(pai)-phosphotransferase | H+ + N-Acetyl-D-chondrosamine + Protein N-pros-phosphohistidine → N-Acetyl-D-galactosamine 6-phosphate + Protein histidine | cytosol | 2.7.1.191 | BJKHBEAE_00172 and BJKHBEAE_02053 | -
Protein-N(pai)-phosphohistidine:D-Galactosamine N(pai)-phosphotransferase | H+ + Protein N-pros-phosphohistidine + D-Chondrosamine → D-Galactosamine 6-phosphate + Protein histidine | cytosol | 2.7.1.191 | BJKHBEAE_00172 and BJKHBEAE_02053 | -
rxn11965 | TRHL + Protein N-pros-phosphohistidine → Trehalose 6-phosphate + Protein histidine | cytosol | 2.7.1.191 | BJKHBEAE_00172 and BJKHBEAE_02053 | -
Protein-N(pai)-phosphohistidine:sugar N(pai)-phosphotransferase | H+ + Protein N-pros-phosphohistidine + N-Acetylmuramate → Protein histidine + MurNAc 6-phosphate | cytosol | 2.7.1.191 | BJKHBEAE_00172 and BJKHBEAE_02053 | -
Protein-N(pai)-phosphohistidine:sugar N(pai)-phosphotransferase | Protein N-pros-phosphohistidine + ALPHA-D-MANNOSE → D-mannose-6-phosphate + Protein histidine | cytosol | 2.7.1.191 | BJKHBEAE_00172 and BJKHBEAE_02053 | -
Protein-N(pai)-phosphohistidine:sugar N(pai)-phosphotransferase | Protein N-pros-phosphohistidine + beta-D-Mannose → D-mannose-6-phosphate + Protein histidine | cytosol | 2.7.1.191 | BJKHBEAE_00172 and BJKHBEAE_02053 | -
Protein-N(pai)-phosphohistidine:sugar N(pai)-phosphotransferase | Protein N-pros-phosphohistidine + beta-D-Glucosamine → D-Glucosamine phosphate + Protein histidine | cytosol | 2.7.1.191 | BJKHBEAE_00172 and BJKHBEAE_02053 | -
Protein-N(pai)-phosphohistidine:sugar N(pai)-phosphotransferase | Protein N-pros-phosphohistidine + ALPHA-D-GLUCOSE → Protein histidine + 6-O-phosphonato-alpha-D-glucopyranose | cytosol | 2.7.1.191 | BJKHBEAE_00172 and BJKHBEAE_02053 | -
Protein-N(pai)-phosphohistidine:sugar N(pai)-phosphotransferase | Protein N-pros-phosphohistidine + alpha-Maltose → maltose-6-phosphate + Protein histidine | cytosol | 2.7.1.191 | BJKHBEAE_00172 and BJKHBEAE_02053 | -
Protein-N(pai)-phosphohistidine:sugar N(pai)-phosphotransferase | Protein N-pros-phosphohistidine + beta-Maltose → maltose-6-phosphate + Protein histidine | cytosol | 2.7.1.191 | BJKHBEAE_00172 and BJKHBEAE_02053 | -
Protein-N(pai)-phosphohistidine:sugar N(pai)-phosphotransferase | Protein N-pros-phosphohistidine + beta-Lactose → Lactose-6-phosphate + Protein histidine | cytosol | 2.7.1.191 | BJKHBEAE_00172 and BJKHBEAE_02053 | -
Protein-N(pai)-phosphohistidine:sugar N(pai)-phosphotransferase | Protein N-pros-phosphohistidine + N-Acetyl-beta-D-glucosamine → N-Acetyl-D-glucosamine 6-phosphate + Protein histidine | cytosol | 2.7.1.191 | BJKHBEAE_00172 and BJKHBEAE_02053 | -
Protein-N(pai)-phosphohistidine:N-Acetyl-D-galactosamine N(pai)-phosphotransferase | H+ + Protein N-pros-phosphohistidine + N-Acetyl-beta-D-galactosamine → N-Acetyl-D-galactosamine 6-phosphate + Protein histidine | cytosol | 2.7.1.191 | BJKHBEAE_00172 and BJKHBEAE_02053 | -
Protein-N(pai)-phosphohistidine:sugar N(pai)-phosphotransferase | Protein N-pros-phosphohistidine + N-Acetylmuramate → Protein histidine + 2-acetamido-3-O-[(1R)-1-carboxylatoethyl]-2-deoxy-6-O-phosphonato-beta-D-glucopyranose | cytosol | 2.7.1.191 | BJKHBEAE_00172 and BJKHBEAE_02053 | -
R08860 | L-Fucose + Protein N-pros-phosphohistidine → Protein histidine + L-Fucose 1-phosphate | cytosol | 2.7.1.191 | BJKHBEAE_00172 and BJKHBEAE_02053 | -